SRR9219863.asm1 (Gibbons-Lab/2021_microbiome_course_data): Inorganic Ion Transport and Metabolism
Organism: an organism or community that the file does not name
106 reactions and 128 genes.
The model file names no subsystems; reactions are grouped by the subsystem or pathway that their identifiers have in BiGG, VMH, KEGG or MetaCyc, so a group may be only a fragment of its pathway.

reaction | equation | compartment | EC | gene rule | PMID
Arsenate reductase | Arsenate + 2 Reduced glutathione + 2 H+ => Arsenite + Oxidized glutathione + H2O | cytosol | 1.20.4.1 | k141_745_213 or (k141_499_88 and k141_772_26) | -
Calcium (Ca+2) transport out via proton antiport (periplasm) | Calcium [cytosol] + H+ [periplasm] => Calcium [periplasm] + H+ [cytosol] | several | - | k141_1275_38 | -
Calcium / sodium antiporter (1:1) | Calcium [cytosol] + Sodium [periplasm] <=> Calcium [periplasm] + Sodium [cytosol] | several | - | k141_1079_223 | -
Coprogen(Fe(III)) reductase | 2 Coprogen + Reduced riboflavin => 2 Coprogen unloaded (no Fe(III)) + 2 Fe2+ + 2 H+ + Riboflavin C17H20N4O6 | cytosol | - | - | -
Coprogen unloaded secretion | Coprogen unloaded (no Fe(III)) [cytosol] + H+ [periplasm] => Coprogen unloaded (no Fe(III)) [periplasm] + H+ [cytosol] | several | - | - | -
Coprogen unloaded secretion (extracellular) | Coprogen unloaded (no Fe(III)) [periplasm] + H+ [periplasm] => Coprogen unloaded (no Fe(III)) [extracellular space] + H+ [cytosol] | several | - | - | -
Iron (Fe+2) transport out via proton antiport (periplasm) | Fe2+ [cytosol] + H+ [periplasm] => Fe2+ [periplasm] + H+ [cytosol] | several | - | k141_908_66 | -
Iron (II) transport via ABC system (periplasm) | ATP [cytosol] + Fe2+ [periplasm] + H2O [cytosol] => ADP [cytosol] + Fe2+ [cytosol] + H+ [cytosol] + Phosphate [cytosol] | several | - | k141_434_66 or (k141_398_4 and k141_398_5 and k141_398_6 and k141_398_7) | -
Ferroxidase | 4 Fe2+ + 4 H+ + O2 => 4 Iron (Fe3+) + 2 H2O | cytosol | 1.16.3.1 | k141_1270_1 | -
Iron (II) transport in via proton symport (periplasm) | Fe2+ [periplasm] + H+ [periplasm] => Fe2+ [cytosol] + H+ [cytosol] | several | - | k141_745_124 | -
Iron (+2) transport in via permease (no H+) | Fe2+ [periplasm] => Fe2+ [cytosol] | several | - | k141_1079_74 | -
Ferroxidase | 4 Fe2+ + 4 H+ + O2 => 4 Iron (Fe3+) + 2 H2O | periplasm | 1.16.3.1 | k141_204_18 or k141_384_45 | -
Iron (III) transport via ABC system (periplasm to cytoplasm) | ATP [cytosol] + Iron (Fe3+) [periplasm] + H2O [cytosol] => ADP [cytosol] + Iron (Fe3+) [cytosol] + H+ [cytosol] + Phosphate [cytosol] | several | 3.6.3.30 | (k141_1227_142 and k141_371_1) or (k141_204_70 and k141_745_147) or (k141_697_5 and k141_745_147) | -
Cuprous Oxidase (Cu+1) | 4 Cu+ + 4 H+ + O2 => 4 Copper + 2 H2O | periplasm | 1.16.3 | k141_204_18 | -
Copper transport in via permease (no H+) | Copper [periplasm] => Copper [cytosol] | several | - | k141_1079_74 | -
Copper (Cu+2) ABC transporter (periplasm) | ATP [cytosol] + Copper [cytosol] + H2O [cytosol] => ADP [cytosol] + Copper [periplasm] + H+ [cytosol] + Phosphate [cytosol] | several | 3.6.3.4 | k141_1240_17 or k141_434_132 | -
Cyanide sulfurtransferase (periplasmic) | Hydrogen cyanide + Thiosulfate => H+ + Sulfite + Thiocyanate | periplasm | 2.8.1.1 | k141_1227_141 or k141_789_56 | -
23dhbsz3  Fe III import | 2-3-dihydroxybenzoylserine trimer-Fe-III [extracellular space] + H+ [periplasm] => 2-3-dihydroxybenzoylserine trimer-Fe-III [periplasm] + H+ [cytosol] | several | - | (k141_1079_38 and k141_1079_39 and k141_1155_29 and k141_1275_72) or (k141_1079_38 and k141_1079_39 and k141_1164_106 and k141_1275_72) | -
23dhbsz3 Fe III transport via ABC system periplasm | ATP [cytosol] + 2-3-dihydroxybenzoylserine trimer-Fe-III [periplasm] + H2O [cytosol] => ADP [cytosol] + 2-3-dihydroxybenzoylserine trimer-Fe-III [cytosol] + H+ [cytosol] + Phosphate [cytosol] | several | - | k141_1155_34 and k141_1155_35 and k141_1155_36 and k141_1155_38 | -
Fe(III)-(2,3-dihydroxybenzoylserine)3 reductase via NADPH | 2 2-3-dihydroxybenzoylserine trimer-Fe-III + NADPH => 2 2-3-dihydroxybenzoylserine trimer + 2 Fe2+ + 3 H+ + NADP+ | cytosol | - | k141_1079_102 | -
23DHBS polymer hydrolase | 2-3-dihydroxybenzoylserine trimer + H2O => 2-3-dihydroxybenzoylserine dimer + 2,3-dihydroxybenzoylserine + H+ | cytosol | - | k141_1155_30 | -
23DHBS polymer hydrolase | 2-3-dihydroxybenzoylserine dimer + H2O => 2 2,3-dihydroxybenzoylserine + H+ | cytosol | - | k141_1155_30 | -
Fe3dhbzs3 Fe III reduction and offloading | FADH2 + 2 2-3-dihydroxybenzoylserine trimer-Fe-III => 2 2-3-dihydroxybenzoylserine trimer + FAD + 2 Fe2+ + 4 H+ | cytosol | - | k141_1155_30 | -
Fe3dhbzs3 Fe III reduction and offloading | 2 2-3-dihydroxybenzoylserine trimer-Fe-III + Reduced FMN => 2 2-3-dihydroxybenzoylserine trimer + 2 Fe2+ + FMN C17H19N4O9P + 4 H+ | cytosol | - | k141_1155_30 | -
Fe3dhbzs3 Fe III reduction and offloading | 2 2-3-dihydroxybenzoylserine trimer-Fe-III + Reduced riboflavin => 2 2-3-dihydroxybenzoylserine trimer + 2 Fe2+ + 4 H+ + Riboflavin C17H20N4O6 | cytosol | - | k141_1155_30 | -
FMNH2-dependent monooxygenase | Reduced FMN + Isethionic acid + O2 => FMN C17H19N4O9P + Glycolaldehyde + H2O + H+ + Sulfite | cytosol | 1.14.14.5 | k141_198_4 | -
FMNH2-dependent monooxygenase (methanesulfonate) | Reduced FMN + Methanesulfonate + O2 => Formaldehyde + FMN C17H19N4O9P + H2O + H+ + Sulfite | cytosol | 1.14.14.34, 1.14.14.5 | k141_198_4 | -
FMNH2-dependent monooxygenase (ethanesulfonate) | Ethanesulfonate + Reduced FMN + O2 => Acetaldehyde + FMN C17H19N4O9P + H2O + H+ + Sulfite | cytosol | - | k141_198_4 | -
FMNH2-dependent monooxygenase (butanesulfonate) | Butanesulfonate + Reduced FMN + O2 => Butanal + FMN C17H19N4O9P + H2O + H+ + Sulfite | cytosol | 1.14.14.5 | k141_198_4 | -
FMNH2-dependent monooxygenase (sulfoacetate) | Reduced FMN + O2 + Sulfoacetate => FMN C17H19N4O9P + Glyoxylate + H2O + H+ + Sulfite | cytosol | - | k141_198_4 | -
Ferric-dicitrate reductase via nadph | 2 Fe(III)dicitrate + NADPH => 4 Citrate + 2 Fe2+ + H+ + NADP+ | cytosol | - | k141_1079_102 | -
Iron transport from ferric-dicitrate via ABC system (periplasm) | ATP [cytosol] + Fe(III)dicitrate [periplasm] + H2O [cytosol] => ADP [cytosol] + 2 Citrate [cytosol] + Iron (Fe3+) [cytosol] + H+ [cytosol] + Phosphate [cytosol] | several | - | k141_1122_12 or (k141_1155_34 and k141_772_14) or (k141_1122_12 and k141_1122_13 and k141_1122_14) or (k141_1275_17 and k141_567_3 and k141_772_18) | -
Ferric 2,3-dihydroxybenzoylserine transport via ABC system (periplasm) | ATP [cytosol] + Ferric 2,3-dihydroxybenzoylserine [periplasm] + H2O [cytosol] => ADP [cytosol] + Ferric 2,3-dihydroxybenzoylserine [cytosol] + H+ [cytosol] + Phosphate [cytosol] | several | - | k141_1155_34 and k141_1155_35 and k141_1155_36 and k141_1155_38 | -
Release of Fe(III) from ferric 2,3-dihydroxybenzoylserine | Ferric 2,3-dihydroxybenzoylserine => 2,3-dihydroxybenzoylserine + Iron (Fe3+) | cytosol | - | - | -
Ferric-dicitrate transport via ABC system (periplasm) | ATP [cytosol] + Fe(III)hydroxamate [periplasm] + H2O [cytosol] => ADP [cytosol] + Fe(III)hydroxamate [cytosol] + H+ [cytosol] + Phosphate [cytosol] | several | - | k141_1122_12 and k141_1122_13 and k141_1122_14 | -
Fe(III)hydroxamate reductase | 2 Fe(III)hydroxamate + Reduced riboflavin => 2 Fe2+ + 2 Fe(III)hydoxamate, unloaded + 2 H+ + Riboflavin C17H20N4O6 | cytosol | - | - | -
Fe(III)hydroxamate unloaded secretion | Fe(III)hydoxamate, unloaded [cytosol] + H+ [periplasm] => Fe(III)hydoxamate, unloaded [periplasm] + H+ [cytosol] | several | - | - | -
Fe(III)hydroxamate unloaded secretion (extracellular) | Fe(III)hydoxamate, unloaded [periplasm] + H+ [periplasm] => Fe(III)hydoxamate, unloaded [extracellular space] + H+ [cytosol] | several | - | - | -
Fe-enterobactin transport via ABC system (periplasm) | ATP [cytosol] + Fe-enterobactin [periplasm] + H2O [cytosol] => ADP [cytosol] + Fe-enterobactin [cytosol] + H+ [cytosol] + Phosphate [cytosol] | several | 3.6.3.34 | k141_1155_34 and k141_1155_35 and k141_1155_36 and k141_1155_38 | -
Enterochelin Esterase (Fe containing) | Fe-enterobactin + 3 H2O => 3 2,3-dihydroxybenzoylserine + Iron (Fe3+) + 2 H+ | cytosol | - | k141_1155_30 | -
Enterochelin Esterase (Fe containing) | Fe-enterobactin + H2O + H+ => 2-3-dihydroxybenzoylserine trimer-Fe-III | cytosol | - | k141_1155_30 | -
Fe-enterobactin reduction (Fe(III)-unloading) | FADH2 + 2 Fe-enterobactin => 2 Enterochelin + FAD + 2 Fe2+ + 2 H+ | cytosol | - | k141_1155_30 | -
Enterochelin Esterase | Enterochelin + 3 H2O => 3 2,3-dihydroxybenzoylserine + 2 H+ | cytosol | 3.1.1 | k141_1155_30 | -
Enterobactin hydrolase | Enterochelin + H2O => 2-3-dihydroxybenzoylserine trimer | cytosol | - | k141_1155_30 | -
Fe-enterobactin reduction (Fe(III)-unloading) | 2 Fe-enterobactin + Reduced FMN => 2 Enterochelin + 2 Fe2+ + FMN C17H19N4O9P + 2 H+ | cytosol | - | k141_1155_30 | -
Fe-enterobactin reduction (Fe(III)-unloading) | 2 Fe-enterobactin + Reduced riboflavin => 2 Enterochelin + 2 Fe2+ + 2 H+ + Riboflavin C17H20N4O6 | cytosol | - | k141_1155_30 | -
Fe-enterobactin reduction via nadph | 2 Fe-enterobactin + NADPH => 2 Enterochelin + 2 Fe2+ + H+ + NADP+ | cytosol | - | k141_1079_102 | -
Enterochelin transport (secretion periplasm) | Enterochelin [periplasm] + H+ [periplasm] => Enterochelin [extracellular space] + H+ [cytosol] | several | - | k141_1079_70 | -
Ferroxamine transport via ABC system (periplasm) | ATP [cytosol] + Generic ferrioxamine-Fe-III [periplasm] + H2O [cytosol] => ADP [cytosol] + Generic ferrioxamine-Fe-III [cytosol] + H+ [cytosol] + Phosphate [cytosol] | several | - | k141_1122_12 or (k141_1122_12 and k141_1122_13 and k141_1122_14) or (k141_1275_17 and k141_567_3 and k141_772_18) | -
Ferroxamine reductase | FADH2 + 2 Generic ferrioxamine-Fe-III => FAD + 2 Fe2+ + 2 Ferroxamine minus Fe(3) + 2 H+ | cytosol | - | k141_608_197 or k141_716_78 | -
Ferroxamine (minus Fe3) secretion (to periplasm) | Ferroxamine minus Fe(3) [cytosol] + H+ [periplasm] => Ferroxamine minus Fe(3) [periplasm] + H+ [cytosol] | several | - | - | -
Ferroxamine (minus Fe3) secretion (to extracellular) | Ferroxamine minus Fe(3) [periplasm] + H+ [periplasm] => Ferroxamine minus Fe(3) [extracellular space] + H+ [cytosol] | several | - | - | -
Ferroxamine reductase | 2 Generic ferrioxamine-Fe-III + Reduced FMN => 2 Fe2+ + 2 Ferroxamine minus Fe(3) + FMN C17H19N4O9P + 2 H+ | cytosol | - | k141_608_197 or k141_716_78 | -
Ferroxamine reductase | 2 Generic ferrioxamine-Fe-III + Reduced riboflavin => 2 Fe2+ + 2 Ferroxamine minus Fe(3) + 2 H+ + Riboflavin C17H20N4O6 | cytosol | - | k141_608_197 or k141_716_78 | -
Mercury (Hg+2) ABC transporter (periplasm) | ATP [cytosol] + H2O [cytosol] + Mercury charged 2 [cytosol] => ADP [cytosol] + H+ [cytosol] + Mercury charged 2 [periplasm] + Phosphate [cytosol] | several | - | k141_434_132 | -
Mercury (Hg+2) transport out via proton antiport (periplasm) | H+ [periplasm] + Mercury charged 2 [cytosol] => H+ [cytosol] + Mercury charged 2 [periplasm] | several | - | k141_908_66 | -
Magnesium (+2) transport in via diffusion | Magnesium [periplasm] => Magnesium [cytosol] | several | - | k141_716_47 or k141_789_34 | -
Magnesium (Mg+2) ABC transporter (ubtake, periplasm) | ATP [cytosol] + H2O [cytosol] + Magnesium [periplasm] => ADP [cytosol] + H+ [cytosol] + Magnesium [cytosol] + Phosphate [cytosol] | several | 3.6.3.2 | k141_608_106 or (k141_111_2 and k141_165_4) | -
Molybdate transport via ABC system (periplasm) | ATP [cytosol] + H2O [cytosol] + Molybdate [periplasm] => ADP [cytosol] + H+ [cytosol] + Molybdate [cytosol] + Phosphate [cytosol] | several | 3.6.3.29 | k141_545_218 or (k141_545_217 and k141_545_218) or (k141_545_217 and k141_545_218 and k141_545_219) or (k141_745_147 and k141_745_148 and k141_745_149) or (k141_745_147 and k141_745_148 and k141_745_149 and k141_745_150) or (k141_745_147 and k141_745_148 and k141_745_149 and k141_908_69) | -
Nitrious oxide transport (diffusion) | Nitrous oxide [periplasm] <=> Nitrous oxide [cytosol] | several | - | none (spontaneous) | -
Sodium proton antiporter (H:NA is 1.5) (periplasm) | 3 H+ [periplasm] + 2 Sodium [cytosol] => 3 H+ [cytosol] + 2 Sodium [periplasm] | several | - | k141_1275_1 or k141_1289_1 | -
Sodium proton antiporter (H:NA is 2) (periplasm) | 2 H+ [periplasm] + Sodium [cytosol] => 2 H+ [cytosol] + Sodium [periplasm] | several | - | k141_204_120 | -
Sodium transport out via proton antiport (cytoplasm to periplasm) | H+ [periplasm] + Sodium [cytosol] => H+ [cytosol] + Sodium [periplasm] | several | - | k141_1275_38 or k141_1275_8 or k141_434_13 or k141_545_134 or k141_55_1 or k141_730_89 or k141_850_2 | -
Ammonia reversible transport (periplasm) | Ammonium [periplasm] <=> Ammonium [cytosol] | several | - | k141_730_63 (can also be spontaneous) | -
NO transport (diffusion) | Nitric oxide [periplasm] <=> Nitric oxide [cytosol] | several | - | none (spontaneous) | -
O2 transport via diffusion (periplasm) | O2 [periplasm] <=> O2 [cytosol] | several | - | none (spontaneous) | -
Phosphate reversible transport via symport (periplasm) | H+ [periplasm] + Phosphate [periplasm] => H+ [cytosol] + Phosphate [cytosol] | several | - | k141_1079_22 or k141_772_37 | -
Phosphate export via facillated diffusion (periplasm) | Phosphate [cytosol] => Phosphate [periplasm] | several | - | k141_887_124 | -
Phosphate transport via ABC system (uptake, periplasm) | ATP [cytosol] + H2O [cytosol] + Phosphate [periplasm] => ADP [cytosol] + H+ [cytosol] + 2 Phosphate [cytosol] | several | 3.6.3.27 | (k141_1236_1 and k141_1236_2 and k141_684_64) or (k141_1383_2 and k141_684_65 and k141_684_66 and k141_684_67) or (k141_684_64 and k141_684_65 and k141_684_66 and k141_684_67) | -
Salmochelin S4 Fe III transport via ABC system periplasm | ATP [cytosol] + H2O [cytosol] + Salmochelin-S4-Fe-III [periplasm] => ADP [cytosol] + H+ [cytosol] + Phosphate [cytosol] + Salmochelin-S4-Fe-III [cytosol] | several | - | k141_1155_34 and k141_1155_35 and k141_1155_36 and k141_1155_38 | -
Salmochelin S4 Fe III reduction Fe III unloading | Reduced riboflavin + 2 Salmochelin-S4-Fe-III => 2 Fe2+ + 4 H+ + Riboflavin C17H20N4O6 + 2 Salmochelin-S4 | cytosol | - | - | -
Salmochelin S4 transport secretion periplasm | H+ [periplasm] + Salmochelin-S4 [periplasm] => H+ [cytosol] + Salmochelin-S4 [extracellular space] | several | - | - | -
Selenite transport via diffusion, cytosol | Selenite [extracellular space] <=> Selenite [cytosol] | several | - | - | -
Selenatenate transport via ABC system (periplasm) | ATP [cytosol] + H2O [cytosol] + Selenate [periplasm] => ADP [cytosol] + H+ [cytosol] + Phosphate [cytosol] + Selenate [cytosol] | several | - | (k141_198_2 and k141_198_3 and k141_198_5) or (k141_745_147 and k141_745_149 and k141_908_69) or (k141_766_5 and k141_766_6 and k141_766_7) or (k141_745_147 and k141_745_148 and k141_745_149 and k141_745_150) or (k141_745_147 and k141_745_148 and k141_745_149 and k141_908_69) | -
Selenate reductase | Menaquinol 8 + Selenate => H2O + Menaquinone 8 + Selenite | cytosol | - | k141_949_45 or (k141_677_126 and k141_677_127) or (k141_677_126 and k141_677_127 and k141_677_128 and k141_677_129) | -
Selenate transport via proton symport (periplasm) | 2 H+ [periplasm] + Selenate [periplasm] => 2 H+ [cytosol] + Selenate [cytosol] | several | - | k141_745_147 and k141_745_148 and k141_745_149 and k141_745_150 | -
Selenite ABC transporter (periplasm) | ATP [cytosol] + H2O [cytosol] + Selenite [periplasm] => ADP [cytosol] + H+ [cytosol] + Phosphate [cytosol] + Selenite [cytosol] | several | - | (k141_745_147 and k141_745_148 and k141_745_149 and k141_745_150) or (k141_745_147 and k141_745_148 and k141_745_149 and k141_908_69) | -
Selenite transport via proton symport (periplasm) | H+ [periplasm] + Selenite [periplasm] => H+ [cytosol] + Selenite [cytosol] | several | - | k141_745_147 and k141_745_148 and k141_745_149 and k141_745_150 | -
Sulfate transport in via proton symport (periplasm to cytoplasm) | H+ [periplasm] + Sulfate [periplasm] => H+ [cytosol] + Sulfate [cytosol] | several | - | k141_1275_28 or k141_745_139 | -
Sulfate transport via ABC system (periplasm) | ATP [cytosol] + H2O [cytosol] + Sulfate [periplasm] => ADP [cytosol] + H+ [cytosol] + Phosphate [cytosol] + Sulfate [cytosol] | several | 3.6.3.25 | (k141_545_217 and k141_545_218 and k141_545_219) or (k141_745_147 and k141_745_148 and k141_745_149) or (k141_745_147 and k141_745_148 and k141_745_149 and k141_745_150) or (k141_745_147 and k141_745_148 and k141_745_149 and k141_908_69) | -
Thiosulfate transport via ABC system (periplasm) | ATP [cytosol] + H2O [cytosol] + Thiosulfate [periplasm] => ADP [cytosol] + H+ [cytosol] + Phosphate [cytosol] + Thiosulfate [cytosol] | several | 3.6.3.25 | (k141_745_147 and k141_745_148 and k141_745_149) or (k141_745_147 and k141_745_148 and k141_745_149 and k141_745_150) or (k141_745_147 and k141_745_148 and k141_745_149 and k141_908_69) | -
Cadmium (Cd+2) ABC transporter (periplasm) | ATP [cytosol] + Cadmium [cytosol] + H2O [cytosol] => ADP [cytosol] + Cadmium [periplasm] + H+ [cytosol] + Phosphate [cytosol] | several | 3.6.3.3, 3.6.3.46 | k141_434_132 | -
Cadmium (+2) transport in via permease (no H+) | Cadmium [periplasm] => Cadmium [cytosol] | several | - | k141_1079_74 | -
Cadmium (Cd+2) transport out via proton antiport (periplasm) | Cadmium [cytosol] + H+ [periplasm] => Cadmium [periplasm] + H+ [cytosol] | several | - | k141_1376_3 or k141_908_66 | -
Chloride transport out via proton antiport (2:1) (periplasm) | 2 Chloride [cytosol] + H+ [periplasm] => 2 Chloride [periplasm] + H+ [cytosol] | several | - | k141_1122_16 or k141_677_124 | -
Chloride ion transport in via diffusion (periplasm) | Chloride [periplasm] => Chloride [cytosol] | several | - | k141_677_124 | -
Cobalt (Co+2) ABC transporter (periplasm) | ATP [cytosol] + Co2+ [cytosol] + H2O [cytosol] => ADP [cytosol] + Co2+ [periplasm] + H+ [cytosol] + Phosphate [cytosol] | several | - | k141_434_132 or (k141_1421_2 and k141_602_2 and k141_677_34 and k141_709_2) | -
Cobalt transport in via permease (no H+) | Co2+ [periplasm] => Co2+ [cytosol] | several | - | k141_1079_74 or k141_716_47 or k141_789_34 | -
Cobalt (Co+2) transport out via proton antiport (periplasm) | Co2+ [cytosol] + H+ [periplasm] => Co2+ [periplasm] + H+ [cytosol] | several | - | k141_1376_3 or k141_908_66 | -
Cobalt II transport via ABC system periplasm I | ATP [cytosol] + Co2+ [periplasm] + H2O [cytosol] => ADP [cytosol] + Co2+ [cytosol] + H+ [cytosol] + Phosphate [cytosol] | several | - | k141_1421_1 or (k141_1421_2 and k141_602_2 and k141_677_34 and k141_709_2) | -
Potassium ABC transporter (periplasm) | ATP [cytosol] + H2O [cytosol] + Potassium [periplasm] => ADP [cytosol] + H+ [cytosol] + Potassium [cytosol] + Phosphate [cytosol] | several | 3.6.3.10, 3.6.3.12 | (k141_1155_118 and k141_1155_119 and k141_1155_120) or (k141_1155_117 and k141_1155_118 and k141_1155_119 and k141_1155_120) | -
Potassium transport out via proton antiport (periplasm) | H+ [periplasm] + Potassium [cytosol] => H+ [cytosol] + Potassium [periplasm] | several | - | k141_1275_38 or k141_1275_8 or k141_204_89 or k141_434_13 or k141_545_134 or k141_730_89 or (k141_1149_3 and k141_547_2 and k141_745_25) | -
Potassium transport in via proton symport (periplasm) | H+ [periplasm] + Potassium [periplasm] => H+ [cytosol] + Potassium [cytosol] | several | - | k141_1275_70 or k141_384_11 or k141_528_1 or k141_684_86 or (k141_384_11 and k141_716_83) or (k141_384_11 and k141_789_73) or (k141_384_11 and k141_716_83 and k141_789_73) | -
Manganese (Mn+2) transport out via proton antiport (periplasm) | H+ [periplasm] + Manganese [cytosol] => H+ [cytosol] + Manganese [periplasm] | several | - | k141_1376_3 or k141_908_66 | -
Manganese transport in via permease (no H+) | Manganese [periplasm] => Manganese [cytosol] | several | - | k141_1079_74 | -
Manganese Mn2 transport via ABC system periplasm | ATP [cytosol] + H2O [cytosol] + Manganese [periplasm] => ADP [cytosol] + H+ [cytosol] + Manganese [cytosol] + Phosphate [cytosol] | several | 3.6.3.35 | (k141_106_2 and k141_1227_39) or (k141_106_2 and k141_398_6) or (k141_398_5 and k141_398_6 and k141_398_7) or (k141_398_4 and k141_398_5 and k141_398_6 and k141_398_7) | -
Nickle (Ni+2) ABC transporter (periplasm) | ATP [cytosol] + H2O [cytosol] + Nickel [cytosol] => ADP [cytosol] + H+ [cytosol] + Nickel [periplasm] + Phosphate [cytosol] | several | 3.6.3.24 | k141_434_132 or k141_434_142 or k141_434_143 | -
Nickel (+2) transport in via permease (no H+) | Nickel [periplasm] => Nickel [cytosol] | several | - | k141_716_47 or k141_789_34 | -
Nickle (Ni+2) transport out via proton antiport (periplasm) | H+ [periplasm] + Nickel [cytosol] => H+ [cytosol] + Nickel [periplasm] | several | - | k141_1376_3 or k141_908_66 | -
Nickel transport via ABC system (uptake, periplasm) | ATP [cytosol] + H2O [cytosol] + Nickel [periplasm] => ADP [cytosol] + H+ [cytosol] + Nickel [cytosol] + Phosphate [cytosol] | several | 3.6.3.24 | k141_1421_1 or k141_608_106 or (k141_434_139 and k141_449_1) or (k141_1421_2 and k141_602_2 and k141_677_34 and k141_709_2) or (k141_434_139 and k141_434_140 and k141_434_141 and k141_434_142 and k141_434_143) | -
Nitrite transport in via proton symport, reversible (periplasm) | H+ [periplasm] + Nitrite [periplasm] => H+ [cytosol] + Nitrite [cytosol] | several | - | k141_1275_46 or k141_197_14 or k141_434_30 or k141_745_93 | -
Nitrate transport in via nitrite antiport (periplasm) | Nitrite [cytosol] + Nitrate [periplasm] => Nitrite [periplasm] + Nitrate [cytosol] | several | - | k141_1275_46 or k141_197_14 | -
Zinc (Zn+2) ABC transporter, efflux (periplasm) | ATP [cytosol] + H2O [cytosol] + Zinc [cytosol] => ADP [cytosol] + H+ [cytosol] + Phosphate [cytosol] + Zinc [periplasm] | several | 3.6.3.5 | k141_434_132 | -
Zinc transport in via permease (no H+) | Zinc [periplasm] => Zinc [cytosol] | several | - | k141_1079_74 | -
Zinc (Zn+2) transport out via proton antiport (periplasm) | H+ [periplasm] + Zinc [cytosol] => H+ [cytosol] + Zinc [periplasm] | several | - | k141_1376_3 or k141_908_66 | -
Zinc (Zn+2) transport via ABC system (periplasm) | ATP [cytosol] + H2O [cytosol] + Zinc [periplasm] => ADP [cytosol] + H+ [cytosol] + Phosphate [cytosol] + Zinc [cytosol] | several | 3.6.3.5 | k141_1227_39 or (k141_106_2 and k141_1227_39) or (k141_106_2 and k141_398_6) or (k141_1227_38 and k141_1227_40) or (k141_1227_38 and k141_1227_39 and k141_1227_40) | -

Genes: k141_745_213, k141_499_88, k141_772_26, k141_1275_38, k141_1079_223, k141_434_132, k141_1376_3, k141_908_66, k141_1079_74, k141_1122_16, k141_677_124, k141_1421_2, k141_602_2, k141_677_34, k141_709_2, k141_716_47, k141_789_34, k141_204_18, k141_1240_17, k141_1227_141, k141_789_56, k141_1421_1, k141_1155_34, k141_1155_35, k141_1155_36, k141_1155_38, k141_1079_38, k141_1079_39, k141_1155_29, k141_1275_72, k141_1164_106, k141_1155_30, k141_198_4, k141_434_66, k141_398_4, k141_398_5, k141_398_6, k141_398_7, k141_745_124, k141_1079_102, k141_1122_12, k141_772_14, k141_1122_13, k141_1122_14, k141_1275_17, k141_567_3, k141_772_18, k141_1227_142, k141_371_1, k141_204_70, k141_745_147, k141_697_5, k141_1079_70, k141_608_197, k141_716_78, k141_1270_1, k141_384_45, k141_1155_118, k141_1155_119, k141_1155_120, k141_1155_117, k141_1275_70, k141_384_11, k141_528_1, k141_684_86, k141_716_83, k141_789_73, k141_1275_8, k141_204_89, k141_434_13, k141_545_134, k141_730_89, k141_1149_3, k141_547_2, k141_745_25, k141_608_106, k141_111_2, k141_165_4, k141_106_2, k141_1227_39, k141_545_218, k141_545_217, k141_545_219, k141_745_148, k141_745_149, k141_745_150, k141_908_69, k141_1275_1, k141_1289_1, k141_204_120, k141_55_1, k141_850_2, k141_730_63, k141_434_142, k141_434_143, k141_434_139, k141_449_1, k141_434_140, k141_434_141, k141_1275_46, k141_197_14, k141_434_30, k141_745_93, k141_1079_22, k141_772_37, k141_887_124, k141_1236_1, k141_1236_2, k141_684_64, k141_1383_2, k141_684_65, k141_684_66, k141_684_67, k141_949_45, k141_677_126, k141_677_127, k141_677_128, k141_677_129, k141_198_2, k141_198_3, k141_198_5, k141_766_5, k141_766_6, k141_766_7, k141_1275_28, k141_745_139, k141_1227_38, k141_1227_40